Pathway: Nucleotide metabolism - Agromyces larvae
KEGG pathway alav01232
Organism: Agromyces larvae (Prokaryotes > Bacteria > Actinomycetota > Agromyces)
Projected from a reference pathway through KEGG orthologs, so not all of it need apply to this organism.
Class: Pathway map

## Deoxyribonucleotide biosynthesis, ADP/GDP/CDP/UDP => dATP/dGTP/dCTP/dUTP (module M00053, complete in this genome)
Step 1: ADP => dADP. dADP + Thioredoxin disulfide + H2O <=> Thioredoxin + ADP (R02017, EC 1.17.4.1). Catalysed by ribonucleoside-diphosphate reductase alpha chain: nrdE (MTO99_18065); ribonucleoside-diphosphate reductase beta chain: nrdF (MTO99_18070).
Step 2: dADP <=> dATP. ATP + dADP <=> ADP + dATP (R01137, EC 2.7.4.6). Catalysed by nucleoside-diphosphate kinase: ndk (MTO99_05060).
Step 3: New starting compound: GDP => dGDP. dGDP + Thioredoxin disulfide + H2O <=> GDP + Thioredoxin (R02019, EC 1.17.4.1). Catalysed by ribonucleoside-diphosphate reductase alpha chain: nrdE; ribonucleoside-diphosphate reductase beta chain: nrdF.
Step 4: dGDP <=> dGTP. ATP + dGDP <=> ADP + dGTP (R01857, EC 2.7.4.6). Catalysed by nucleoside-diphosphate kinase: ndk.
Step 5: New starting compound: CDP => dCDP. dCDP + Thioredoxin disulfide + H2O <=> Thioredoxin + CDP (R02024, EC 1.17.4.1). Catalysed by ribonucleoside-diphosphate reductase alpha chain: nrdE; ribonucleoside-diphosphate reductase beta chain: nrdF.
Step 6: dCDP <=> dCTP. ATP + dCDP <=> ADP + dCTP (R02326, EC 2.7.4.6). Catalysed by nucleoside-diphosphate kinase: ndk.
Step 7: New starting compound: UDP <=> dUDP. dUDP + Thioredoxin disulfide + H2O <=> Thioredoxin + UDP (R02018, EC 1.17.4.1). Catalysed by ribonucleoside-diphosphate reductase alpha chain: nrdE; ribonucleoside-diphosphate reductase beta chain: nrdF.
Step 8: dUDP <=> dUTP. ATP + dUDP <=> ADP + dUTP (R02331, EC 2.7.4.6). Catalysed by nucleoside-diphosphate kinase: ndk.

## Pyrimidine deoxyribonucleotide biosynthesis, UDP => dTTP (module M00938, complete in this genome)
Step 1: UDP <=> dUDP. Reaction R02018 (nrdE, nrdF), as in step 7 of module M00053.
Step 2: dUDP <=> dUTP. Reaction R02331 (ndk), as in step 8 of module M00053.
Step 3: dUTP => dUMP. dUTP + H2O <=> dUMP + Diphosphate (R02100, EC 3.6.1.23). Catalysed by dUTP diphosphatase: dut (MTO99_05735).
Step 4: dUMP => dTMP. dUMP + 5,10-Methylenetetrahydrofolate <=> Dihydrofolate + dTMP (R02101, EC 2.1.1.45). Catalysed by thymidylate synthase: MTO99_02840.
Step 5: dTMP => dTDP. ATP + dTMP <=> ADP + dTDP (R02094, EC 2.7.4.9). Catalysed by dTMP kinase: tmk (MTO99_00750).
Step 6: dTDP <=> dTTP. ATP + dTDP <=> ADP + dTTP (R02093, EC 2.7.4.6). Catalysed by nucleoside-diphosphate kinase: ndk.

## Guanine ribonucleotide biosynthesis, IMP => GDP,GTP (module M00050, complete in this genome)
Step 1: IMP => Xanthosine 5'-phosphate. IMP + NAD+ + H2O <=> Xanthosine 5'-phosphate + NADH + H+ (R01130, EC 1.1.1.205). Catalysed by IMP dehydrogenase: MTO99_10190, guaB (MTO99_10220).
Step 2: Xanthosine 5'-phosphate => GMP. ATP + Xanthosine 5'-phosphate + Ammonia <=> AMP + Diphosphate + GMP (R01230, EC 6.3.5.2). Catalysed by GMP synthase (glutamine-hydrolysing): guaA (MTO99_10165), MTO99_10785, MTO99_16555. Alternatively: ATP + Xanthosine 5'-phosphate + L-Glutamine + H2O <=> AMP + Diphosphate + GMP + L-Glutamate (R01231, EC 6.3.5.2). Catalysed by GMP synthase (glutamine-hydrolysing): guaA, MTO99_10785, MTO99_16555.
Step 3: GMP <=> GDP. ATP + GMP <=> ADP + GDP (R00332, EC 2.7.4.8). Catalysed by guanylate kinase: gmk (MTO99_05395).
Step 4: GDP <=> GTP. ATP + GDP <=> ADP + GTP (R00330, EC 2.7.4.6). Catalysed by nucleoside-diphosphate kinase: ndk.

## Pyrimidine ribonucleotide biosynthesis, UMP => UDP/UTP,CDP/CTP (module M00052, complete in this genome)
Step 1: UMP <=> UDP. ATP + UMP <=> ADP + UDP (R00158, EC 2.7.4.22). Catalysed by uridylate kinase: pyrH (MTO99_06200).
Step 2: UDP <=> UTP. ATP + UDP <=> ADP + UTP (R00156, EC 2.7.4.6). Catalysed by nucleoside-diphosphate kinase: ndk.
Step 3: UTP => CTP. ATP + UTP + Ammonia <=> ADP + Orthophosphate + CTP (R00571, EC 6.3.4.2). Catalysed by CTP synthase: MTO99_03185. Alternatively: ATP + UTP + L-Glutamine + H2O <=> ADP + Orthophosphate + CTP + L-Glutamate (R00573, EC 6.3.4.2). Catalysed by CTP synthase: MTO99_03185.
Step 4: CTP <=> CDP. ATP + CDP <=> ADP + CTP (R00570, EC 2.7.4.6). Catalysed by nucleoside-diphosphate kinase: ndk.

## Adenine ribonucleotide biosynthesis, IMP => ADP,ATP (module M00049, complete in this genome)
Step 1: IMP => N6-(1,2-Dicarboxyethyl)-AMP. GTP + IMP + L-Aspartate <=> GDP + Orthophosphate + N6-(1,2-Dicarboxyethyl)-AMP (R01135, EC 6.3.4.4). Catalysed by adenylosuccinate synthase: MTO99_13010.
Step 2: N6-(1,2-Dicarboxyethyl)-AMP => AMP. N6-(1,2-Dicarboxyethyl)-AMP <=> Fumarate + AMP (R01083, EC 4.3.2.2). Catalysed by adenylosuccinate lyase: purB (MTO99_14310).
Step 3: AMP <=> ADP. ATP + AMP <=> 2 ADP (R00127, EC 2.7.4.3). Catalysed by adenylate kinase: MTO99_10410.
Step 4: ADP <=> ATP. ATP + NDP <=> ADP + Nucleoside triphosphate (R00331, EC 2.7.4.6). Catalysed by nucleoside-diphosphate kinase: ndk.

## Adenine ribonucleotide degradation, AMP => Urate (module M00958, partly present)
Step 1: AMP => IMP. Reaction R00181. No gene is listed for this step.
Step 2: IMP => Inosine. IMP + H2O <=> Inosine + Orthophosphate (R01126, EC 3.1.3.5). Catalysed by 5'-nucleotidase: MTO99_09595, MTO99_11315; 5'-nucleotidase: MTO99_13110.
Step 3: From the substrate of step 1: AMP => Adenosine. AMP + H2O <=> Adenosine + Orthophosphate (R00183, EC 3.1.3.5). Catalysed by 5'-nucleotidase: MTO99_09595, MTO99_11315; 5'-nucleotidase: MTO99_13110.
Step 4: Adenosine => Inosine. Adenosine + H2O <=> Inosine + Ammonia (R01560, EC 3.5.4.4). Catalysed by adenosine deaminase: MTO99_01290.
Step 5: Inosine <=> Hypoxanthine. Inosine + Orthophosphate <=> Hypoxanthine + alpha-D-Ribose 1-phosphate (R01863, EC 2.4.2.1). Catalysed by purine-nucleoside phosphorylase: MTO99_01310.
Step 6: Hypoxanthine => Xanthine. Reaction R01768 or R01769. No gene is listed for this step.
Step 7: Xanthine => Urate. Reaction R02103 or R02107. No gene is listed for this step.

## Guanine ribonucleotide degradation, GMP => Urate (module M00959, partly present)
Step 1: GMP => Guanosine. GMP + H2O <=> Guanosine + Orthophosphate (R01227, EC 3.1.3.5). Catalysed by 5'-nucleotidase: MTO99_09595, MTO99_11315; 5'-nucleotidase: MTO99_13110.
Step 2: Guanosine <=> Guanine. Guanosine + Orthophosphate <=> Guanine + alpha-D-Ribose 1-phosphate (R02147, EC 2.4.2.1). Catalysed by purine-nucleoside phosphorylase: MTO99_01310.
Step 3: Guanine => Xanthine. Reaction R01676. No gene is listed for this step.
Step 4: Xanthine => Urate. Reaction R02103 or R02107. No gene is listed for this step.

## Further reactions
- Adenine <=> AMP. AMP + Diphosphate <=> Adenine + 5-Phospho-alpha-D-ribose 1-diphosphate (R00190, EC 2.4.2.7). Catalysed by adenine phosphoribosyltransferase: MTO99_12645.
- Hypoxanthine => IMP. IMP + Diphosphate <=> Hypoxanthine + 5-Phospho-alpha-D-ribose 1-diphosphate (R01132, EC 2.4.2.8). Catalysed by hypoxanthine phosphoribosyltransferase: hpt (MTO99_10950).
- GMP => IMP. IMP + Ammonia + NADP+ <=> GMP + NADPH + H+ (R01134, EC 1.7.1.7). Catalysed by GMP reductase: MTO99_01790.
- dGTP => Deoxyguanosine. dGTP + H2O <=> Deoxyguanosine + Triphosphate (R01856, EC 3.1.5.1). Catalysed by dGTPase: MTO99_03885, dgt (MTO99_17360).
- dGMP => Deoxyguanosine. dGMP + H2O <=> Deoxyguanosine + Orthophosphate (R01968, EC 3.1.3.5). Catalysed by 5'-nucleotidase: MTO99_09595, MTO99_11315; 5'-nucleotidase: MTO99_13110.
- Deoxyguanosine <=> Guanine. Deoxyguanosine + Orthophosphate <=> Guanine + 2-Deoxy-D-ribose 1-phosphate (R01969, EC 2.4.2.1). Catalysed by purine-nucleoside phosphorylase: MTO99_01310.
- Guanine => GMP. GMP + Diphosphate <=> Guanine + 5-Phospho-alpha-D-ribose 1-diphosphate (R01229, EC 2.4.2.8). Catalysed by hypoxanthine phosphoribosyltransferase: hpt.
- dGMP <=> dGDP. ATP + dGMP <=> ADP + dGDP (R02090, EC 2.7.4.8). Catalysed by guanylate kinase: gmk.
- Uracil => UMP. UMP + Diphosphate <=> Uracil + 5-Phospho-alpha-D-ribose 1-diphosphate (R00966, EC 2.4.2.9). Catalysed by uracil phosphoribosyltransferase: upp (MTO99_16545); pyrimidine operon attenuation protein / uracil phosphoribosyltransferase: pyrR (MTO99_05430).
- UMP => Uridine. UMP + H2O <=> Uridine + Orthophosphate (R00963, EC 3.1.3.5). Catalysed by 5'-nucleotidase: MTO99_09595, MTO99_11315; 5'-nucleotidase: MTO99_13110.
- Uridine => UMP. ATP + Uridine <=> ADP + UMP (R00964, EC 2.7.1.48). Catalysed by uridine kinase: MTO99_02335.
- Uridine => UMP. GTP + Uridine <=> GDP + UMP (R00968, EC 2.7.1.48). Catalysed by uridine kinase: MTO99_02335.
- Uridine => Uracil. Uridine + H2O <=> Uracil + D-Ribose (R01080, EC 3.2.2.3). Catalysed by inosine/uridine nucleosidase: MTO99_13165.
- CMP => Cytidine. CMP + H2O <=> Cytidine + Orthophosphate (R00511, EC 3.1.3.5). Catalysed by 5'-nucleotidase: MTO99_09595, MTO99_11315; 5'-nucleotidase: MTO99_13110.
- Cytidine => CMP. ATP + Cytidine <=> ADP + CMP (R00513, EC 2.7.1.48). Catalysed by uridine kinase: MTO99_02335.
- CMP <=> CDP. ATP + CMP <=> ADP + CDP (R00512, EC 2.7.4.25). Catalysed by CMP/dCMP kinase: cmk (MTO99_03225).
- Cytidine => CMP. GTP + Cytidine <=> GDP + CMP (R00517, EC 2.7.1.48). Catalysed by uridine kinase: MTO99_02335.
- Cytidine => Uridine. Cytidine + H2O <=> Uridine + Ammonia (R01878, EC 3.5.4.5). Catalysed by cytidine deaminase: MTO99_01280.
- dCTP => dCMP. dCTP + H2O <=> dCMP + Diphosphate (R01668, EC 3.6.1.12). Catalysed by dCTP diphosphatase: MTO99_11770.
- dUMP => dUDP. ATP + dUMP <=> ADP + dUDP (R02098, EC 2.7.4.9). Catalysed by dTMP kinase: tmk.
- dUMP => Deoxyuridine. dUMP + H2O <=> Deoxyuridine + Orthophosphate (R02102, EC 3.1.3.5). Catalysed by 5'-nucleotidase: MTO99_09595, MTO99_11315; 5'-nucleotidase: MTO99_13110.
- Deoxyuridine => dUMP. ATP + Deoxyuridine <=> ADP + dUMP (R02099, EC 2.7.1.21). Catalysed by thymidine kinase: MTO99_00425.
- dCMP => Deoxycytidine. dCMP + H2O <=> Deoxycytidine + Orthophosphate (R01664, EC 3.1.3.5). Catalysed by 5'-nucleotidase: MTO99_09595, MTO99_11315; 5'-nucleotidase: MTO99_13110.
- dCMP <=> dCDP. ATP + dCMP <=> ADP + dCDP (R01665, EC 2.7.4.25). Catalysed by CMP/dCMP kinase: cmk.
- Deoxycytidine => Deoxyuridine. Deoxycytidine + H2O <=> Deoxyuridine + Ammonia (R02485, EC 3.5.4.5). Catalysed by cytidine deaminase: MTO99_01280.
- dCTP => dUTP. dCTP + H2O <=> dUTP + Ammonia (R02325, EC 3.5.4.13). Catalysed by dCTP deaminase: dcd (MTO99_14040).
- dTMP => Thymidine. dTMP + H2O <=> Thymidine + Orthophosphate (R01569, EC 3.1.3.5). Catalysed by 5'-nucleotidase: MTO99_09595, MTO99_11315; 5'-nucleotidase: MTO99_13110.
- Thymidine => dTMP. ATP + Thymidine <=> ADP + dTMP (R01567, EC 2.7.1.21). Catalysed by thymidine kinase: MTO99_00425.
- Thymidine <=> Thymine. Thymidine + Orthophosphate <=> Thymine + 2-Deoxy-D-ribose 1-phosphate (R01570, EC 2.4.2.4). Catalysed by thymidine phosphorylase: MTO99_01285.
- dTTP => dTMP. dTTP + H2O <=> dTMP + Diphosphate (R11323, EC 3.6.1.-). Catalysed by nucleoside triphosphate pyrophosphatase: MTO99_01335.
- Inosine => Hypoxanthine. Inosine + H2O <=> Hypoxanthine + D-Ribose (R01770, EC 3.2.2.2). Catalysed by inosine/uridine nucleosidase: MTO99_13165.
- Adenosine <=> Adenine. Adenosine + Orthophosphate <=> Adenine + alpha-D-Ribose 1-phosphate (R01561, EC 2.4.2.1). Catalysed by purine-nucleoside phosphorylase: MTO99_01310.
- Xanthine => Xanthosine 5'-phosphate. Xanthosine 5'-phosphate + Diphosphate <=> Xanthine + 5-Phospho-alpha-D-ribose 1-diphosphate (R02142, EC 2.4.2.8). Catalysed by hypoxanthine phosphoribosyltransferase: hpt.
- Xanthosine 5'-phosphate => Xanthosine. Xanthosine 5'-phosphate + H2O <=> Xanthosine + Orthophosphate (R02719, EC 3.1.3.5). Catalysed by 5'-nucleotidase: MTO99_09595, MTO99_11315; 5'-nucleotidase: MTO99_13110.
- Xanthosine <=> Xanthine. Xanthosine + Orthophosphate <=> Xanthine + alpha-D-Ribose 1-phosphate (R02297, EC 2.4.2.1). Catalysed by purine-nucleoside phosphorylase: MTO99_01310.
- UTP => UMP. UTP + H2O <=> UMP + Diphosphate (R00662, EC 3.6.1.-). Catalysed by nucleoside triphosphate pyrophosphatase: MTO99_01335.
- CTP => CMP. CTP + H2O <=> CMP + Diphosphate (R00515, EC 3.6.1.-). Catalysed by nucleoside triphosphate pyrophosphatase: MTO99_01335.
- XTP => Xanthosine 5'-phosphate. XTP + H2O <=> Xanthosine 5'-phosphate + Diphosphate (R02720, EC 3.6.1.66). Catalysed by XTP/dITP diphosphohydrolase: rdgB (MTO99_07260).
- dIDP <=> dITP. ATP + dIDP <=> ADP + dITP (R03530, EC 2.7.4.6). Catalysed by nucleoside-diphosphate kinase: ndk.
- dITP => 2'-Deoxyinosine 5'-phosphate. dITP + H2O <=> 2'-Deoxyinosine 5'-phosphate + Diphosphate (R03531, EC 3.6.1.66). Catalysed by XTP/dITP diphosphohydrolase: rdgB.
- 2'-Deoxyinosine 5'-phosphate => Deoxyinosine. 2'-Deoxyinosine 5'-phosphate + H2O <=> Deoxyinosine + Orthophosphate (R12958, EC 3.1.3.5). Catalysed by 5'-nucleotidase: MTO99_09595, MTO99_11315; 5'-nucleotidase: MTO99_13110.
- Deoxyinosine <=> Hypoxanthine. Deoxyinosine + Orthophosphate <=> Hypoxanthine + 2-Deoxy-D-ribose 1-phosphate (R02748, EC 2.4.2.1). Catalysed by purine-nucleoside phosphorylase: MTO99_01310.
- IDP <=> ITP. ATP + IDP <=> ADP + ITP (R00722, EC 2.7.4.6). Catalysed by nucleoside-diphosphate kinase: ndk.
- dAMP <=> dADP. ATP + dAMP <=> ADP + dADP (R01547, EC 2.7.4.3). Catalysed by adenylate kinase: MTO99_10410.
- dAMP => Deoxyadenosine. dAMP + H2O <=> Deoxyadenosine + Orthophosphate (R02088, EC 3.1.3.5). Catalysed by 5'-nucleotidase: MTO99_09595, MTO99_11315; 5'-nucleotidase: MTO99_13110.
- Deoxyadenosine => Deoxyinosine. Deoxyadenosine + H2O <=> Deoxyinosine + Ammonia (R02556, EC 3.5.4.4). Catalysed by adenosine deaminase: MTO99_01290.
- Deoxyadenosine <=> Adenine. Deoxyadenosine + Orthophosphate <=> Adenine + 2-Deoxy-D-ribose 1-phosphate (R02557, EC 2.4.2.1). Catalysed by purine-nucleoside phosphorylase: MTO99_01310.

## Modules complete in this genome
- Adenine ribonucleotide biosynthesis, IMP => ADP,ATP (M00049)
- Guanine ribonucleotide biosynthesis, IMP => GDP,GTP (M00050)
- Pyrimidine ribonucleotide biosynthesis, UMP => UDP/UTP,CDP/CTP (M00052)
- Deoxyribonucleotide biosynthesis, ADP/GDP/CDP/UDP => dATP/dGTP/dCTP/dUTP (M00053)
- Pyrimidine deoxyribonucleotide biosynthesis, UDP => dTTP (M00938)
